GCA_006742065.1 (dienerlab/2026_strain_course): L-alanine degradation II (to D-lactate)
Organism: an organism or community that the file does not name
3 reactions and 2 genes.

reaction | equation | compartment | EC | gene rule | PMID
rxn00500_c0: (R)-Lactate:NAD+ oxidoreductase | NAD + D-Lactate ⇌ H+ + Pyruvate + NADH | cytosol | 1.1.1.28 | AP019716_1_1811 | -
rxn00191_c0: L-Alanine:2-oxoglutarate aminotransferase | 2-Oxoglutarate + L-Alanine ⇌ Pyruvate + L-Glutamate | cytosol | 2.6.1.2 | - | -
rxn00182_c0: L-Glutamate:NAD+ oxidoreductase (deaminating) | H2O + NAD + L-Glutamate ⇌ H+ + NH3 + NADH + 2-Oxoglutarate | cytosol | 1.4.1.3 | AP019716_1_602 | -

Genes: AP019716_1_602, AP019716_1_1811